A KEGG organism pathway
Organism: Streptococcus pyogenes MGAS9429 (serotype M12) (Prokaryotes > Bacteria > Bacilli > Streptococcus)
Derived from the reference map by orthology, which does not show that the pathway is active here.

## Reaction sequence 1
1. D-Glucose 1-phosphate => dTDP-glucose. dTTP + D-Glucose 1-phosphate <=> Diphosphate + dTDP-glucose (R02328, EC 2.7.7.24). Catalysed by glucose-1-phosphate thymidylyltransferase: cpsFO (MGAS9429_Spy0792).
2. dTDP-glucose => dTDP-4-oxo-6-deoxy-D-glucose. dTDP-glucose <=> dTDP-4-oxo-6-deoxy-D-glucose + H2O (R06513, EC 4.2.1.46). Catalysed by dTDP-glucose 4,6-dehydratase: cpsFQ (MGAS9429_Spy0794).
3. dTDP-4-oxo-6-deoxy-D-glucose <=> dTDP-4-dehydro-beta-L-rhamnose (R06514, EC 5.1.3.13). Catalysed by dTDP-4-dehydrorhamnose 3,5-epimerase: cpsFP (MGAS9429_Spy0793).
4. dTDP-4-dehydro-beta-L-rhamnose => dTDP-L-rhamnose. dTDP-L-rhamnose + NADP+ <=> dTDP-4-dehydro-beta-L-rhamnose + NADPH + H+ (R02777, EC 1.1.1.133). Catalysed by dTDP-4-dehydrorhamnose reductase: rmlD (MGAS9429_Spy0656).

## Further reactions
UDP-glucose => UDP-glucuronate. UDP-glucose + H2O + 2 NAD+ <=> UDP-glucuronate + 2 NADH + 2 H+ (R00286, EC 1.1.1.22). Catalysed by UDPglucose 6-dehydrogenase: MGAS9429_Spy0448, hasB (MGAS9429_Spy1863).
N-Acetylneuraminate => N-Acetyl-D-mannosamine. N-Acetylneuraminate <=> N-Acetyl-D-mannosamine + Pyruvate (R01811, EC 4.1.3.3). Catalysed by N-acetylneuraminate lyase: nanH (MGAS9429_Spy0218).
D-Glucose 1-phosphate <=> UDP-glucose. UTP + D-Glucose 1-phosphate <=> Diphosphate + UDP-glucose (R00289, EC 2.7.7.9). Catalysed by UTP--glucose-1-phosphate uridylyltransferase: hasC2 (MGAS9429_Spy0194), hasC (MGAS9429_Spy1864).
N-Acetyl-alpha-D-glucosamine 1-phosphate => UDP-N-acetyl-alpha-D-glucosamine. UTP + N-Acetyl-alpha-D-glucosamine 1-phosphate <=> Diphosphate + UDP-N-acetyl-alpha-D-glucosamine (R00416, EC 2.7.7.23). Catalysed by bifunctional UDP-N-acetylglucosamine pyrophosphorylase / glucosamine-1-phosphate N-acetyltransferase: gcaD (MGAS9429_Spy0365).

Name of this pathway: O-Antigen nucleotide sugar biosynthesis - Streptococcus pyogenes MGAS9429 (serotype M12)
KEGG pathway spk00541
Class: Metabolism > Glycan biosynthesis and metabolism

## Modules complete in this genome
dTDP-L-Rha biosynthesis, Glc-1P => dTDP-L-Rha (M00793)
